Starch and sucrose metabolism in Longicatena caecimuris
Subsystem of 1796635.16 (emmamglass/ProbioticsAndWomensHealth), a genome-scale metabolic model of Longicatena caecimuris. It holds 13 reactions and 27 genes.
The model file names no subsystems; reactions are grouped by the subsystem or pathway that their identifiers have in BiGG, VMH, KEGG or MetaCyc, so a group may be only a fragment of its pathway.
The model names genes by KEGG entries, such as erm:EYR00_12705. These are probably homologs, not this organism's own genes.

reaction | equation | compartment | EC | gene rule | PMID
rxn11965_c: rxn11965 | TRHL + Protein N-pros-phosphohistidine ⇌ Trehalose 6-phosphate + Protein histidine | cytosol | 2.7.1.69 | erm:EYR00_12705 or psub:Pelsub_P0812 or bsm:BSM4216_2235 or lcy:LC20004_00450 or cpat:CLPA_c03700 or ctae:BGI42_13665 | -
rxn15073_c: Alpha,Alpha-Trehalose-6-Phosphate Phosphoglucohydrolase | H2O + Trehalose 6-phosphate ⇌ ALPHA-D-GLUCOSE + 6-O-phosphonato-alpha-D-glucopyranose | cytosol | 3.2.1.122 | eio:H9L01_10440 | -
rxn32595_c: maltose glucohydrolase | H2O + Maltose ⇌ 2 ALPHA-D-GLUCOSE | cytosol | 3.2.1.20 | arb:A9P82_00655 or lan:Lacal_0669 | -
rxn28256_c: R06088 | H2O + Sucrose ⇌ FRUCTOSE + ALPHA-D-GLUCOSE | cytosol | 3.2.1.20, 3.2.1.26, 3.2.1.48 | arb:A9P82_00655 or lan:Lacal_0669 | -
rxn15075_c: Maltose-6'-phosphate 6-phosphoglucohydrolase | H2O + maltose-6-phosphate ⇌ ALPHA-D-GLUCOSE + 6-O-phosphonato-alpha-D-glucopyranose | cytosol | 3.2.1.122 | eio:H9L01_10440 | -
rxn15449_c: Protein-N(pai)-phosphohistidine:sugar N(pai)-phosphotransferase | Maltose + Protein N-pros-phosphohistidine ⇌ maltose-6-phosphate + Protein histidine | cytosol | 2.7.1.69 | erm:EYR00_12705 or psub:Pelsub_P0812 or bsm:BSM4216_2235 or eav:EH197_03095 or lcy:LC20004_00450 or ctae:BGI42_13665 | -
rxn15604_c: R06212 | Sucrose + Protein N-pros-phosphohistidine ⇌ 6-Phosphosucrose + Protein histidine | cytosol | 2.7.1.69 | cac:CA_C0423 or bif:N288_15360 | -
rxn31426_c: 1,4-alpha-D-Glucan:orthophosphate alpha-D-glucosyltransferase | Glucose-1-phosphate + Amylose ⇌ Starch + Phosphate | cytosol | 2.4.1.1 | cpf:CPF_1087 or theu:HPC62_18380 or erb:A4V01_08240 or ciu:G4D55_18385 or ciu:G4D55_18375 or erb:A4V01_08235 | -
rxn19776_c: Adenosine Diphosphate Glucose Pyrophosphorylase | ATP + Glucose-1-phosphate → ADPglucose + PPi | cytosol | 2.7.7.27 | ciu:G4D55_02985 or erb:A4V01_04665 | -
rxn32978_c: Udp-Glucuronate Decarboxylase | UDPglucuronate + H+ → CO2 + UDP-xylose | cytosol | 4.1.1.35 | lrn:CMV25_06180 | -
rxn06403_c: D-Glucoside glucohydrolase | D-Glucoside + H2O ⇌ ROH + D-Glucose | cytosol | 3.2.1.21 | ess:ATZ33_02735 or now:GBF35_11770 | -
rxn33580_c: Cellobiose Glucohydrolase | CELB + H2O ⇌ 2 beta-D-Glucose | cytosol | 3.2.1.21 | ess:ATZ33_02735 or now:GBF35_11770 | -
rxn01967_c: beta-D-Glucose 1-phosphate 1,6-phosphomutase | beta-D-Glucose 1-phosphate ⇌ beta-D-Glucose 6-phosphate | cytosol | 5.4.2.6 | ciu:G4D55_14640 or cbei:LF65_01915 or ciu:G4D55_20005 or stw:Y1U_C0364 | -

Genes: erm:EYR00_12705, psub:Pelsub_P0812, bsm:BSM4216_2235, lcy:LC20004_00450, cpat:CLPA_c03700, ctae:BGI42_13665, eav:EH197_03095, cpf:CPF_1087, theu:HPC62_18380, erb:A4V01_08240, ciu:G4D55_18385, ciu:G4D55_18375, erb:A4V01_08235, ciu:G4D55_02985, erb:A4V01_04665, lrn:CMV25_06180, ess:ATZ33_02735, now:GBF35_11770, arb:A9P82_00655, lan:Lacal_0669, ciu:G4D55_14640, cbei:LF65_01915, ciu:G4D55_20005, stw:Y1U_C0364, cac:CA_C0423, bif:N288_15360, eio:H9L01_10440